KBase model GCF_000511405.1: Pyrimidine metabolism
Organism: Paenibacillus larvae subsp. larvae DSM 25430
51 reactions and 41 genes.
The model file names no subsystems; reactions are grouped by the subsystem or pathway that their identifiers have in BiGG, VMH, KEGG or MetaCyc, so a group may be only a fragment of its pathway.

1. ATP:CMP phosphotransferase (rxn00364_c0), EC 2.7.4.14, 2.7.4.25
   ATP + CMP + H+ <-> ADP + CDP  (cytosol)
   Genes: ERIC2_RS06400

2. 2'-Deoxycytidine diphosphate:oxidized-thioredoxin 2'-oxidoreductase (rxn06076_c0), EC 1.17.4.1
   CDP + trdrd -> H2O + dCDP + trdox  (cytosol)
   Genes: (ERIC2_RS09700 and ERIC2_RS12865) or (ERIC2_RS09705 and ERIC2_RS12875)

3. ATP:dCDP phosphotransferase (rxn01673_c0), EC 2.7.4.6
   ATP + dCDP <-> ADP + dCTP  (cytosol)
   Genes: ERIC2_RS06545

4. dCTP:cytidine 5'-phosphotransferase (rxn01705_c0), EC 2.7.1.48
   dCTP + Cytidine <-> CMP + H+ + dCDP  (cytosol)
   Genes: ERIC2_RS07645

5. ATP:dCMP phosphotransferase (rxn01219_c0), EC 2.7.4.14, 2.7.4.25
   ATP + H+ + dCMP <-> ADP + dCDP  (cytosol)
   Genes: ERIC2_RS06400

6. dCTP:uridine 5'-phosphotransferase (rxn01674_c0), EC 2.7.1.48
   Uridine + dCTP <-> H+ + UMP + dCDP  (cytosol)
   Genes: ERIC2_RS07645

7. dATP:uridine 5'-phosphotransferase (rxn01129_c0), EC 2.7.1.48
   dATP + Uridine <-> H+ + UMP + dADP  (cytosol)
   Genes: ERIC2_RS07645

8. dTTP:uridine 5'-phosphotransferase (rxn01516_c0), EC 2.7.1.48
   Uridine + TTP <-> H+ + UMP + dTDP  (cytosol)
   Genes: ERIC2_RS07645

9. UTP:uridine 5'-phosphotransferase (rxn00712_c0), EC 2.7.1.48
   UTP + Uridine <-> UDP + H+ + UMP  (cytosol)
   Genes: ERIC2_RS07645

10. dGTP:uridine 5'-phosphotransferase (rxn01370_c0), EC 2.7.1.48
   dGTP + Uridine <-> H+ + UMP + dGDP  (cytosol)
   Genes: ERIC2_RS07645

11. GTP:uridine 5'-phosphotransferase (rxn00713_c0), EC 2.7.1.48
   GTP + Uridine <-> GDP + H+ + UMP  (cytosol)
   Genes: ERIC2_RS07645

12. ATP:uridine 5'-phosphotransferase (rxn00709_c0), EC 2.7.1.48
   ATP + Uridine <-> ADP + H+ + UMP  (cytosol)
   Genes: ERIC2_RS07645

13. dUTP:uridine 5'-phosphotransferase (rxn01679_c0), EC 2.7.1.48
   Uridine + dUTP <-> H+ + UMP + dUDP  (cytosol)
   Genes: ERIC2_RS07645

14. ITP:uridine 5'-phosphotransferase (rxn00715_c0), EC 2.7.1.48
   ITP + Uridine <-> H+ + IDP + UMP  (cytosol)
   Genes: ERIC2_RS07645

15. ITP:cytidine 5'-phosphotransferase (rxn00707_c0), EC 2.7.1.48
   ITP + Cytidine <-> CMP + H+ + IDP  (cytosol)
   Genes: ERIC2_RS06400

16. dUTP:cytidine 5'-phosphotransferase (rxn01706_c0), EC 2.7.1.48
   dUTP + Cytidine <-> CMP + H+ + dUDP  (cytosol)
   Genes: ERIC2_RS07645

17. ATP:dUDP phosphotransferase (rxn01678_c0), EC 2.7.4.6
   ATP + dUDP <-> ADP + dUTP  (cytosol)
   Genes: ERIC2_RS06545

18. dUTP nucleotidohydrolase (rxn01519_c0), EC 3.6.1.19, 3.6.1.23
   H2O + dUTP -> PPi + 2 H+ + dUMP  (cytosol)
   Genes: ERIC2_RS10035 and ERIC2_RS12860

19. ATP:deoxyuridine 5'-phosphotransferase (rxn01518_c0), EC 2.7.1.21
   ATP + Deoxyuridine <-> ADP + H+ + dUMP  (cytosol)
   Genes: ERIC2_RS01605

20. 5,10-Methylenetetrahydrofolate:dUMP C-methyltransferase (rxn01520_c0), EC 2.1.1.45
   5-10-Methylenetetrahydrofolate + dUMP -> dTMP + Dihydrofolate  (cytosol)
   Genes: ERIC2_RS17355

21. ATP:thymidine 5'-phosphotransferase (rxn01143_c0), EC 2.7.1.21
   ATP + Thymidine <-> ADP + H+ + dTMP  (cytosol)
   Genes: ERIC2_RS01605

22. ATP:dTMP phosphotransferase (rxn01513_c0), EC 2.7.4.12, 2.7.4.13, 2.7.4.9
   ATP + H+ + dTMP <-> ADP + dTDP  (cytosol)
   Genes: ERIC2_RS19150

23. dTTP:cytidine 5'-phosphotransferase (rxn01515_c0), EC 2.7.1.48
   TTP + Cytidine <-> CMP + H+ + dTDP  (cytosol)
   Genes: ERIC2_RS07645

24. ATP:dTDP phosphotransferase (rxn01512_c0), EC 2.7.4.6
   ATP + dTDP <-> ADP + TTP  (cytosol)
   Genes: ERIC2_RS06545

25. dGTP:cytidine 5'-phosphotransferase (rxn01510_c0), EC 2.7.1.48
   dGTP + Cytidine <-> CMP + H+ + dGDP  (cytosol)
   Genes: ERIC2_RS07645

26. dATP:cytidine 5'-phosphotransferase (rxn01128_c0), EC 2.7.1.48
   dATP + Cytidine <-> CMP + H+ + dADP  (cytosol)
   Genes: ERIC2_RS07645

27. NADPH:oxidized-thioredoxin oxidoreductase (rxn05289_c0), EC 1.6.4.5, 1.8.1.9
   NADPH + H+ + trdox <-> NADP + trdrd  (cytosol)
   Genes: ERIC2_RS01245 and ERIC2_RS14210 and ERIC2_RS16710 and ERIC2_RS07750 and ERIC2_RS07720

28. 2'-Deoxyuridine 5'-triphosphate:oxydized-thioredoxin 2'-oxidoreductase (rxn05235_c0), EC 1.17.4.2
   CTP + trdrd -> H2O + dCTP + trdox  (cytosol)
   Genes: ERIC2_RS04645

29. 2'-Deoxyuridine 5'-triphosphate:oxydized-thioredoxin 2'-oxidoreductase (rxn05236_c0), EC 1.17.4.2
   UTP + trdrd -> H2O + dUTP + trdox  (cytosol)
   Genes: ERIC2_RS04645

30. 2'-Deoxyuridine 5'-diphosphate:oxidized-thioredoxin 2'-oxidoreductase (rxn06075_c0), EC 1.17.4.1
   UDP + trdrd -> H2O + dUDP + trdox  (cytosol)
   Genes: (ERIC2_RS09700 and ERIC2_RS12865) or (ERIC2_RS09705 and ERIC2_RS12875)

31. ATP:CDP phosphotransferase (rxn00409_c0), EC 2.7.4.6
   ATP + CDP <-> ADP + CTP  (cytosol)
   Genes: ERIC2_RS06545

32. UTP:ammonia ligase(ADP-forming) (rxn00410_c0), EC 6.3.4.2
   ATP + NH3 + UTP <-> ADP + Phosphate + CTP + 2 H+  (cytosol)
   Genes: ERIC2_RS18635

33. dCMP aminohydrolase (rxn01217_c0), EC 3.5.4.12
   H2O + H+ + dCMP -> NH3 + dUMP  (cytosol)
   Genes: ERIC2_RS04945

34. Orotidine-5'-phosphate:diphosphate phospho-alpha-D-ribosyl-transferase (rxn01362_c0), EC 2.4.2.10
   PRPP + Orotate -> PPi + H+ + Orotidylic acid  (cytosol)
   Genes: ERIC2_RS11620

35. orotidine-5'-phosphate carboxy-lyase (UMP-forming) (rxn00710_c0), EC 4.1.1.23
   H+ + Orotidylic acid -> CO2 + UMP  (cytosol)
   Genes: ERIC2_RS11625

36. (S)-Dihydroorotate amidohydrolase (rxn01465_c0), EC 3.5.2.3
   H2O + S-Dihydroorotate <-> H+ + N-Carbamoyl-L-aspartate  (cytosol)
   Genes: ERIC2_RS11640

37. GTP:cytidine 5'-phosphotransferase (rxn00369_c0), EC 2.7.1.-, 2.7.1.48
   GTP + Cytidine <-> GDP + CMP + H+  (cytosol)
   Genes: ERIC2_RS07645

38. P1,P4-bis(5'-uridyl)-tetraphosphate uridylohydrolase (rxn00714_c0), EC 3.6.1.17
   H2O + UppppU -> UTP + H+ + UMP  (cytosol)
   Genes: ERIC2_RS12070

39. UTP:L-glutamine amido-ligase (ADP-forming) (rxn00412_c0), EC 6.3.4.2
   H2O + ATP + L-Glutamine + UTP -> ADP + Phosphate + L-Glutamate + CTP + 2 H+  (cytosol)
   Genes: ERIC2_RS18635

40. UTP:cytidine 5'-phosphotransferase (rxn00368_c0), EC 2.7.1.48
   UTP + Cytidine <-> UDP + CMP + H+  (cytosol)
   Genes: ERIC2_RS07645

41. ATP:UDP phosphotransferase (rxn00117_c0), EC 2.7.4.6
   ATP + UDP <-> ADP + UTP  (cytosol)
   Genes: ERIC2_RS06545

42. hydrogen-carbonate:L-glutamine amido-ligase (ADP-forming, carbamate-phosphorylating) (rxn00414_c0), EC 6.3.5.5
   H2O + 2 ATP + L-Glutamine + H2CO3 -> 2 ADP + Phosphate + L-Glutamate + 2 H+ + Carbamoylphosphate  (cytosol)
   Genes: ERIC2_RS11630 and ERIC2_RS11635

43. Carbamoyl-phosphate:L-aspartate carbamoyltransferase (rxn01018_c0), EC 2.1.3.2
   L-Aspartate + Carbamoylphosphate -> Phosphate + H+ + N-Carbamoyl-L-aspartate  (cytosol)
   Genes: ERIC2_RS11645

44. ATP:cytidine 5'-phosphotransferase (rxn00365_c0), EC 2.7.1.-, 2.7.1.213, 2.7.1.48
   ATP + Cytidine <-> ADP + CMP + H+  (cytosol)
   Genes: ERIC2_RS07645

45. Deoxycytidine aminohydrolase (rxn01800_c0), EC 3.5.4.14, 3.5.4.5
   H2O + H+ + Deoxycytidine -> NH3 + Deoxyuridine  (cytosol)
   Genes: ERIC2_RS12025

46. deoxyuridine:orthophosphate 2-deoxy-D-ribosyltransferase (rxn01799_c0), EC 2.4.2.1, 2.4.2.23, 2.4.2.3
   Phosphate + Deoxyuridine <-> Uracil + deoxyribose-1-phosphate  (cytosol)
   Genes: (ERIC2_RS06095 and ERIC2_RS06090) or (ERIC2_RS06105 and ERIC2_RS16770)

47. uracil hydro-lyase (adding D-ribose 5-phosphate;pseudouridine-5'-phosphate-forming) (rxn00776_c0), EC 3.2.-.-, 4.2.1.70
   Uracil + ribose-5-phosphate -> H2O + Pseudouridine 5'-phosphate  (cytosol)
   Genes: (ERIC2_RS18235 and ERIC2_RS10065) or (ERIC2_RS06295 and ERIC2_RS05805 and ERIC2_RS13605 and ERIC2_RS11660 and ERIC2_RS16975)

48. UMP:diphosphate phospho-alpha-D-ribosyltransferase (rxn00711_c0), EC 2.4.2.9
   Uracil + PRPP -> PPi + H+ + UMP  (cytosol)
   Genes: ERIC2_RS00215 and ERIC2_RS11650

49. Uridine:phosphate alpha-D-ribosyltransferase (rxn01366_c0), EC 2.4.2.2, 2.4.2.3
   Phosphate + Uridine <-> Uracil + Ribose 1-phosphate  (cytosol)
   Genes: ERIC2_RS06105 and ERIC2_RS16770

50. Cytidine:orthophosphate alpha-D-ribosyltransferase (rxn01648_c0), EC 2.4.2.2
   Phosphate + Cytidine <-> Cytosine + Ribose 1-phosphate  (cytosol)
   Genes: ERIC2_RS06105 and ERIC2_RS16770

51. Cytidine aminohydrolase (rxn01368_c0), EC 3.5.4.5
   H2O + H+ + Cytidine <-> NH3 + Uridine  (cytosol)
   Genes: ERIC2_RS12025